# Glyoxylate and dicarboxylate metabolism - Plasmodium falciparum HB3
KEGG pathway pfh00630
Organism: Plasmodium falciparum HB3 (Eukaryotes > Protists > Alveolates > Apicomplexans)
The steps and any description are KEGG's general ones. This genome's genes are matched to them by orthology.
Class: Metabolism > Carbohydrate metabolism

## Reactions
* Acetyl-CoA => Acetoacetyl-CoA. 2 Acetyl-CoA <=> CoA + Acetoacetyl-CoA (R00238, EC 2.3.1.9). Catalysed by acetyl-CoA C-acetyltransferase: PFHG_03391.
* Glycine => L-Serine. 5,10-Methylenetetrahydrofolate + Glycine + H2O <=> Tetrahydrofolate + L-Serine (R00945, EC 2.1.2.1). Catalysed by glycine hydroxymethyltransferase: PFHG_02088.
* Glycine => Ammonia. Glycine + Tetrahydrofolate + NAD+ <=> 5,10-Methylenetetrahydrofolate + Ammonia + CO2 + NADH + H+ (R01221, EC 1.4.1.27). Catalysed by dihydrolipoyl dehydrogenase: PFHG_01031; glycine cleavage system T protein (aminomethyltransferase): PFHG_03549; glycine cleavage system H protein: PFHG_04329.
* Acetyl-CoA + Oxaloacetate <=> Citrate. Citrate + CoA <=> Acetyl-CoA + H2O + Oxaloacetate (R00351, EC 2.3.3.1). Catalysed by citrate synthase: PFHG_04113.
* Citrate <=> cis-Aconitate. Citrate <=> cis-Aconitate + H2O (R01325, EC 4.2.1.3). Catalysed by aconitate hydratase: PFHG_02118.
* cis-Aconitate <=> Isocitrate. Isocitrate <=> cis-Aconitate + H2O (R01900, EC 4.2.1.3). Catalysed by aconitate hydratase: PFHG_02118.
* L-Glutamate => L-Glutamine. ATP + L-Glutamate + Ammonia <=> ADP + Orthophosphate + L-Glutamine (R00253, EC 6.3.1.2). Catalysed by glutamine synthetase: PFHG_01353.
* Acetate => Acetyl-CoA. ATP + Acetate + CoA <=> AMP + Diphosphate + Acetyl-CoA (R00235, EC 6.2.1.1). Catalysed by acetyl-CoA synthetase: PFHG_00631.
